One subsystem of KBase model GCF_001420915.1, a genome-scale metabolic model of Agarivorans gilvus: 3 reactions and 6 genes.
The model file names no subsystems; reactions are grouped by the subsystem or pathway that their identifiers have in BiGG, VMH, KEGG or MetaCyc, so a group may be only a fragment of its pathway.

- NAD + BDOH ⇌ NADH + H+ + ACTN in the cytosol. (R,R)-Butane-2,3-diol:NAD+ oxidoreductase (EC 1.1.1.4), encoded by AR383_RS07265. KEGG R02946.
- NADH + H+ + Butanal ⇌ NAD + n-Butanol in the cytosol. rxn02527 (EC 1.1.1.-), encoded by AR383_RS07875. KEGG R03544.
- ATP + CoA + Acetoacetate → PPi + AMP + H+ + Acetoacetyl-CoA in the cytosol. Acetoacetate:CoA ligase (AMP-forming) (EC 6.2.1.16), encoded by AR383_RS04910 and AR383_RS03680 and AR383_RS02350 and AR383_RS12530. KEGG R01357.

Subsystem: Butanoate metabolism